# Cardiolipin Biosynthesis CL(10:0/i-15:0/i-24:0/i-24:0) (SMP0181658, PW183350)

Organism: Homo sapiens
Category: Metabolic

## Description
Cardiolipin (CL) is an important component of the inner mitochondrial membrane where it constitutes about 20% of the total lipid composition. It is essential for the optimal function of numerous enzymes that are involved in mitochondrial energy metabolism (Wikipedia). Cardiolipin biosynthesis occurs mainly in the mitochondria, but there also exists an alternative synthesis route for CDP-diacylglycerol that takes place in the endoplasmic reticulum. This second route may supplement this pathway. All membrane-localized enzymes are coloured dark green in the image. First, dihydroxyacetone phosphate (or glycerone phosphate) from glycolysis is used by the cytosolic enzyme glycerol-3-phosphate dehydrogenase [NAD(+)] to synthesize sn-glycerol 3-phosphate. Second, the mitochondrial outer membrane enzyme glycerol-3-phosphate acyltransferase esterifies an acyl-group to the sn-1 position of sn-glycerol 3-phosphate to form 1-acyl-sn-glycerol 3-phosphate (lysophosphatidic acid or LPA). Third, the enzyme 1-acyl-sn-glycerol-3-phosphate acyltransferase converts LPA into phosphatidic acid (PA or 1,2-diacyl-sn-glycerol 3-phosphate) by esterifying an acyl-group to the sn-2 position of the glycerol backbone. PA is then transferred to the inner mitochondrial membrane to continue cardiolipin synthesis. Fourth, magnesium-dependent phosphatidate cytidylyltransferase catalyzes the conversion of PA into CDP-diacylglycerol. Fifth, CDP-diacylglycerol--glycerol-3-phosphate 3-phosphatidyltransferase synthesizes phosphatidylglycerophosphate (PGP). Sixth, phosphatidylglycerophosphatase and protein-tyrosine phosphatase dephosphorylates PGP to form phosphatidylglycerol (PG). Last, cardiolipin synthase catalyzes the synthesis of cardiolipin by transferring a phosphatidyl group from a second CDP-diacylglycerol to PG. It requires a divalent metal cation cofactor.

## Reactions among these elements
1. Dihydroxyacetone phosphate + NADH => Glycerol 3-phosphate + NAD; catalyst: Glycerol-3-phosphate dehydrogenase [NAD(+)], cytoplasmic (GPD1)
2. Decanoyl-CoA + Glycerol 3-phosphate => Coenzyme A + LysoPA(10:0/0:0); catalyst: Glycerol-3-phosphate acyltransferase (GPAM), glycerol-3-phosphate acyltransferase
3. LysoPA(10:0/0:0) + Isopentadecanoyl-CoA => Coenzyme A + PA(10:0/i-15:0); catalyst: 1-Acyl-sn-glycerol-3-phosphate acyltransferase epsilon

## Proteins
Glycerol-3-phosphate dehydrogenase [NAD(+)], cytoplasmic (GPD1, P21695); 1-Acyl-sn-glycerol-3-phosphate acyltransferase epsilon (AGPAT5, Q9NUQ2); Phosphatidate cytidylyltransferase 2 (CDS2, O95674); CDP-diacylglycerol--glycerol-3-phosphate 3-phosphatidyltransferase, mitochondrial (PGS1, Q32NB8); Phosphatidylglycerophosphatase and protein-tyrosine phosphatase 1 (PTPMT1, Q8WUK0); Cardiolipin synthase (CRLS1, Q9UJA2); Glycerol-3-phosphate acyltransferase

## Genes in the diagram
GPAM

## Metabolites
CDP-DG(i-24:0/i-24:0); Coenzyme A; Cytidine monophosphate; Cytidine triphosphate; Decanoyl-CoA; Dihydroxyacetone phosphate; Glycerol 3-phosphate; Hydrogen Ion; Isopentadecanoyl-CoA; LysoPA(10:0/0:0); NAD; NADH; PA(10:0/i-15:0); PG(16:0/16:0); Phosphate; Pyrophosphate; Water

## References
PMID 16678169, PMID 21173190, PMID 22409430, PMID 18238778, PMID 16460752, PMID 24549054, PMID 7772607, PMID 14702039, PMID 17974005